One carbon pool by folate in Bifidobacterium animalis subsp. animalis (strain ATCC 25527 / DSM 20104 / JCM 1190 / R101-8)
Subsystem of Path2Models BMID000000142217, a genome-scale metabolic model of Bifidobacterium animalis subsp. animalis (strain ATCC 25527 / DSM 20104 / JCM 1190 / R101-8). It holds 20 reactions and 10 genes.
The model assigns no subsystems; reactions are grouped by the KEGG pathway of their KEGG reaction, so a group may be only a fragment of its pathway. Arrows are two-way because the pipeline did not curate directions.

- (6R)-5,10-methylenetetrahydrofolate + dUMP <-> dTMP + dihydrofolate(2-) in the intracellular. 5,10-Methylenetetrahydrofolate:dUMP C-methyltransferase (EC 2.1.1.45), encoded by BANAN_02385. KEGG R02101.
- H(+) + NADH(2-) + dihydrofolate(2-) <-> (6S)-5,6,7,8-tetrahydrofolate + NAD(+) in the intracellular. 5,6,7,8-tetrahydrofolate:NAD+ oxidoreductase (EC 1.5.1.3), encoded by BANAN_02390. KEGG R00936.
- H(+) + NADH(2-) + folate <-> dihydrofolate(2-) + NAD(+) in the intracellular. dihydrofolate:NAD+ oxidoreductase (EC 1.5.1.3), encoded by BANAN_02390. KEGG R02235.
- H(+) + dihydrofolate(2-) + NADPH <-> NADP(+) + (6S)-5,6,7,8-tetrahydrofolate in the intracellular. 5,6,7,8-tetrahydrofolate:NADP+ oxidoreductase (EC 1.5.1.3), encoded by BANAN_02390. KEGG R00939.
- H(+) + NADPH + folate <-> dihydrofolate(2-) + NADP(+) in the intracellular. dihydrofolate:NADP+ oxidoreductase (EC 1.5.1.3), encoded by BANAN_02390. KEGG R02236.
- H(+) + (6R)-5,10-methylenetetrahydrofolate + NADPH <-> 5-methyltetrahydrofolate(2-) + NADP(+) in the intracellular. 5-methyltetrahydrofolate:NADP+ oxidoreductase (EC 1.5.1.20, 1.7.99.5), encoded by BANAN_04410. KEGG R01224.
- H(+) + NADH(2-) + (6R)-5,10-methylenetetrahydrofolate <-> 5-methyltetrahydrofolate(2-) + NAD(+) in the intracellular. 5-methyltetrahydrofolate:NAD+ oxidoreductase (EC 1.5.1.20), encoded by BANAN_04410. KEGG R07168.
- L-methionine zwitterion + (6S)-5,6,7,8-tetrahydrofolate <-> homocysteine zwitterion + 5-methyltetrahydrofolate(2-) in the intracellular. 5-Methyltetrahydrofolate:L-homocysteine S-methyltransferase (EC 2.1.1.13, 2.1.1.14), encoded by BANAN_04415. KEGG R00946.
- 2 H(+) + 2 reduced ferredoxin + (6R)-5,10-methylenetetrahydrofolate <-> 2 oxidized ferredoxin + 5-methyltetrahydrofolate(2-) in the intracellular. 5-methyltetrahydrofolate:ferredoxin oxidoreductase (EC 1.5.7.1), encoded by BANAN_04410. KEGG R01217.
- 2 H(+) + 2 NADH(2-) + folate <-> (6S)-5,6,7,8-tetrahydrofolate + 2 NAD(+) in the intracellular. 5,6,7,8-tetrahydrofolate:NAD+ oxidoreductase (EC 1.5.1.3), encoded by BANAN_02390. KEGG R00937.
- (6R)-5,10-methylenetetrahydrofolate + NAD(+) <-> NADH(2-) + (6R)-5,10-methenyltetrahydrofolate in the intracellular. 5,10-methylenetetrahydrofolate:NAD+ oxidoreductase (EC 1.5.1.15, 1.5.1.5), encoded by BANAN_04880. KEGG R01218.
- H2O + N(1)-(5-phospho-D-ribosyl)glycinamide(1-) + (6R)-5,10-methenyltetrahydrofolate <-> 2 H(+) + N(2)-formyl-N(1)-(5-phospho-D-ribosyl)glycinamide(2-) + (6S)-5,6,7,8-tetrahydrofolate in the intracellular. R04326 (EC 2.1.2.2), encoded by BANAN_03060. KEGG R04326.
- H(+) + N(2)-formyl-N(1)-(5-phospho-D-ribosyl)glycinamide(2-) + (6S)-5,6,7,8-tetrahydrofolate <-> 10-formyltetrahydrofolate(2-) + N(1)-(5-phospho-D-ribosyl)glycinamide(1-) in the intracellular. 10-Formyltetrahydrofolate:5'-phosphoribosylglycinamide formyltransferase (EC 2.1.2.2), encoded by BANAN_03060 or BANAN_01185 or BANAN_04020. KEGG R04325.
- 10-formyltetrahydrofolate(2-) + 5-amino-1-(5-phospho-D-ribosyl)imidazole-4-carboxamide(2-) <-> 5-formamido-1-(5-phospho-D-ribosyl)imidazole-4-carboxamide(2-) + (6S)-5,6,7,8-tetrahydrofolate in the intracellular. 10-Formyltetrahydrofolate:5'-phosphoribosyl-5-amino-4-imidazolecarboxamide formyltransferase (EC 2.1.2.3), encoded by BANAN_04020 or BANAN_01185 or BANAN_03060. KEGG R04560.
- (6S)-5,6,7,8-tetrahydrofolate + N-formylmethionyl-tRNA(fMet) <-> 10-formyltetrahydrofolate(2-) + Met-tRNA(Met) in the intracellular. 10-Formyltetrahydrofolate:L-methionyl-tRNA N-formyltransferase (EC 2.1.2.9), encoded by BANAN_03165. KEGG R03940.
- H2O + (6R)-5,10-methenyltetrahydrofolate <-> H(+) + 10-formyltetrahydrofolate(2-) in the intracellular. 5,10-Methenyltetrahydrofolate 5-hydrolase (decyclizing) (EC 3.5.4.9, 6.3.4.3), encoded by BANAN_04880. KEGG R01655.
- ATP + formate + (6S)-5,6,7,8-tetrahydrofolate <-> 10-formyltetrahydrofolate(2-) + ADP + phosphate in the intracellular. Formate:tetrahydrofolate ligase (ADP-forming) (EC 3.5.4.9, 6.3.4.3), encoded by BANAN_01185 or BANAN_03060 or BANAN_04020. KEGG R00943.
- 2 H(+) + 2 NADPH + folate <-> 2 NADP(+) + (6S)-5,6,7,8-tetrahydrofolate in the intracellular. 5,6,7,8-tetrahydrofolate:NADP+ oxidoreductase (EC 1.5.1.3), encoded by BANAN_02390. KEGG R00940.
- (6R)-5,10-methylenetetrahydrofolate + NADP(+) <-> (6R)-5,10-methenyltetrahydrofolate + NADPH in the intracellular. 5,10-methylenetetrahydrofolate:NADP+ oxidoreductase (EC 1.5.1.5), encoded by BANAN_04880. KEGG R01220.
- H(+) + ATP + 5-Formyltetrahydrofolate <-> H(+) + (6R)-5,10-methenyltetrahydrofolate + ADP + phosphate in the intracellular. 5-Formyltetrahydrofolate cyclo-ligase (ADP-forming) (EC 6.3.3.2), encoded by BANAN_01895. KEGG R02301.